Pyruvate metabolism in Pseudobdellovibrio exovorus JSS
Subsystem of KBase model GCF_000348725.1, a genome-scale metabolic model of Pseudobdellovibrio exovorus JSS. It holds 6 reactions and 5 genes.
The model file names no subsystems; reactions are grouped by the subsystem or pathway that their identifiers have in BiGG, VMH, KEGG or MetaCyc, so a group may be only a fragment of its pathway.

reaction | equation | compartment | EC | gene rule | PMID
rxn00251_c0: phosphate:oxaloacetate carboxy-lyase (adding phosphate;phosphoenolpyruvate-forming) | Phosphate + Oxaloacetate + H+ <-> H2O + CO2 + Phosphoenolpyruvate | cytosol | 4.1.1.31 | A11Q_RS06180 | -
rxn00151_c0: ATP:pyruvate,phosphate phosphotransferase | ATP + Phosphate + Pyruvate <-> PPi + AMP + Phosphoenolpyruvate + 2 H+ | cytosol | 2.7.9.1 | A11Q_RS04495 | -
rxn00161_c0: (S)-Malate:NADP+ oxidoreductase(oxaloacetate-decarboxylating) | NADP + L-Malate -> NADPH + CO2 + Pyruvate | cytosol | 1.1.1.40 | A11Q_RS05425 | -
rxn00157_c0: Acetyl-CoA:formate C-acetyltransferase | CoA + Pyruvate -> Acetyl-CoA + Formate | cytosol | 2.3.1.54 | - | -
rxn01274_c0: (R)-S-Lactoylglutathione hydrolase | H2O + (R)-S-Lactoylglutathione -> GSH + H+ + D-Lactate | cytosol | 3.1.2.6 | A11Q_RS06190 | -
rxn01834_c0: (R)-S-Lactoylglutathione methylglyoxal-lyase (isomerizing) | (R)-S-Lactoylglutathione <-> GSH + 2-Oxopropanal | cytosol | 4.4.1.5 | A11Q_RS08445 | -

Genes: A11Q_RS06180, A11Q_RS04495, A11Q_RS05425, A11Q_RS06190, A11Q_RS08445